# Triacylglycerol metabolism TG(12:0/16:0/27:0) (PW007850)

Organism: Saccharomyces cerevisiae S288C
Source: YMDB

## Proteins
Diacylglycerol O-acyltransferase 1 (DGA1, YOR245C, Q08650); Probable 1-acyl-sn-glycerol-3-phosphate acyltransferase (SLC1, YDL052C, P33333); Glycerol-3-phosphate O-acyltransferase 1 (GPT1, YBL011W, P32784); Glycerol-3-phosphate O-acyltransferase 2 (GPT2, YKR067W, P36148); Lysophospholipid acyltransferase (ALE1, YOR175C, Q08548); CTP-dependent diacylglycerol kinase 1 (DGK1, YOR311C, Q12382); Sterol esterase TGL1 (TGL1, YKL140W, P34163); Lipase 2 (TGL2, YDR058C, P54857); Lipase 3 (TGL3, YMR313C, P40308); Lipase 5 (TGL5, YOR081C, Q12043); Lipase 4 (TGL4, YKR089C, P36165); Monoglyceride lipase (YJU3, YKL094W, P28321); Phosphatidic acid phosphohydrolase 1 (PAH1, YMR165C, P32567); Lysophosphatidic acid:oleoyl-CoA acyltransferase 1 (LOA1, YPR139C, Q06508)

## Metabolites
Coenzyme A; CDP; Palmitic acid; Glycerol 3-phosphate; Cytidine triphosphate; Glycerol; cerotic acid; hydron; water; phosphate; DG(12:0/16:0/0:0); PA(12:0/16:0); PA(16:0/16:1(9Z)); LPA(12:0/0:0); MG(27:0/0:0/0:0); TG(12:0/16:0/27:0)

## Reactions of these enzymes among the pathway's metabolites
1. DG(12:0/16:0/0:0) + Cytidine triphosphate => PA(12:0/16:0) + Hydrogen Ion + CDP; enzyme: CTP-dependent diacylglycerol kinase 1 (DGK1)
2. PA(12:0/16:0) + Water => DG(12:0/16:0/0:0) + Phosphate; enzyme: Phosphatidic acid phosphohydrolase 1 (PAH1)
3. DG(12:0/16:0/0:0) + water => hydron + Palmitic acid + MG(27:0/0:0/0:0); enzyme: Lipase 3 (TGL3)
4. MG(27:0/0:0/0:0) + water => Palmitic acid + hydron + Glycerol; enzyme: Monoglyceride lipase (YJU3)